One subsystem of AGORA2 Staphylococcus aureus M0648, a genome-scale metabolic model of Staphylococcus aureus M0648, version 2.01: 8 reactions and 5 genes.

1. 1-deoxy-D-xylulose 5-phosphate synthase, EC 4.1.3.37
   Glyceraldehyde 3-phosphate + proton + Pyruvate => Carbon dioxide + 1-deoxy-D-xylulose 5-phosphate  (cytosol)
   MetaNetX MNXR55306

2. geranylgeranyltranstransferase, EC 2.5.1.81
   2-trans,6-trans,10-trans-geranylgeranyl diphosphate(3-) + Isopentenyl diphosphate => all-trans-Pentaprenyl diphosphate + Diphosphate  (cytosol)
   Genes: B457_RS14600 or B457_RS14610
   MetaNetX MNXR71442

3. trans-pentaprenyltranstransferase, EC 2.5.1.90
   Isopentenyl diphosphate + all-trans-Pentaprenyl diphosphate => all-trans-Hexaprenyl diphosphate + Diphosphate  (cytosol)
   Genes: B457_RS14600 or B457_RS14610
   MetaNetX MNXR74519

4. trans-hexaprenyltranstransferase, EC 2.5.1.30
   all-trans-Hexaprenyl diphosphate + Isopentenyl diphosphate => all-trans-Heptaprenyl diphosphate + Diphosphate  (cytosol)
   Genes: B457_RS14600 and B457_RS14610
   MetaNetX MNXR69238

5. all-trans-Heptaprenyltransferase, EC 2.5.1.90
   all-trans-Heptaprenyl diphosphate + Isopentenyl diphosphate => all-trans-Octaprenyl diphosphate + Diphosphate  (cytosol)
   MetaNetX MNXR74518

6. 2-C-methyl-D-erythritol 4-phosphate cytidylyltransferase, EC 2.7.7.60
   2-C-methyl-D-erythritol 4-phosphate + CTP + proton => 4-(cytidine 5-diphospho)-2-C-methyl-D-erythritol + Diphosphate  (cytosol)
   Genes: B457_RS08500 or B457_RS08520
   MetaNetX MNXR69431

7. 4-(cytidine 5-diphospho)-2-C-methyl-D-erythritol kinase, EC 2.7.1.148
   4-(cytidine 5-diphospho)-2-C-methyl-D-erythritol + ATP => 2-phospho-4-(cytidine 5-diphospho)-2-C-methyl-D-erythritol + ADP + proton  (cytosol)
   Genes: B457_RS09790
   MetaNetX MNXR1102

8. prenyl transferase, EC 2.5.1.30
   Farnesyl diphosphate + 4 Isopentenyl diphosphate => all-trans-Heptaprenyl diphosphate + 4 Diphosphate  (cytosol)

Subsystem: Terpenoid backbone biosynthesis